Sulfur cycle - Lautropia mirabilis
KEGG pathway lmir01320
Organism: Lautropia mirabilis (Prokaryotes > Bacteria > Betaproteobacteria > Lautropia)
Derived from the reference map by orthology, which does not show that the pathway is active here.
Only part of this genome's gene assignments is listed here.
Class: Pathway map

Sulfur is one of the six most common chemical elements CHNOPS that constitute living organisms. This map shows a biogeochemical cycle of sulfur compounds and how different microorganisms are responsible for chemical transformations under different environments including atmospheric, hydrospheric and lithospheric environments. Details of chemical reactions and responsible enzymes are shown in map00920 for Sulfur metabolism. Here chemical transformations are represented by KEGG modules, including sulfur reduction from elemental sulfur to hydrogen sulfide by sulfur-reducing bacteria and archaea, sulfide oxidation from hydrogen sulfide to elemental sulfur by sulfur-oxidizing phototrophs, sulfur oxidataion from thiosulfate to sulfate by sulfur-oxidizing chemotrophs, dissimilatory sulfate reduction by sulfate-reducing bacteria and archaea, and assimilatory sulfate reduction by both prokaryotes and eukaryotes excluding animals.

Reactions:
* Sulfite => Hydrogen sulfide. Hydrogen sulfide + 3 NADP+ + 3 H2O <=> Sulfite + 3 NADPH + 3 H+ (R00858, EC 1.8.1.2). Catalysed by sulfite reductase (NADPH) flavoprotein alpha-component: cysJ_1 (NCTC12852_00709), cysJ_2 (NCTC12852_02479); sulfite reductase (NADPH) hemoprotein beta-component: cysI (NCTC12852_02480).
* Hydrogen sulfide => Sulfur. Hydrogen sulfide + 2 Ferricytochrome c <=> Sulfur + 2 Ferrocytochrome c + 2 H+ (R09499, EC 1.8.2.3). Catalysed by sulfide dehydrogenase [flavocytochrome c] flavoprotein chain: fccB_1 (NCTC12852_01642).
* Hydrogen sulfide => L-Cysteine. O-Acetyl-L-serine + Hydrogen sulfide <=> L-Cysteine + Acetate (R00897, EC 2.5.1.47). Catalysed by cysteine synthase: cysK (NCTC12852_00970).

Modules complete in this genome:
* Cysteine biosynthesis, serine => cysteine (M00021)
